A KEGG organism pathway
Organism: Sphingobium sp. AntQ-1 (Prokaryotes > Bacteria > Alphaproteobacteria > Sphingobium)
Derived from the reference map by orthology, which does not show that the pathway is active here.
Only part of this genome's gene assignments is listed here.

## Reaction sequence 1
(1) L-Aspartate => Iminoaspartate. L-Aspartate + Oxygen <=> Iminoaspartate + Hydrogen peroxide (R00481, EC 1.4.3.16). Catalysed by L-aspartate oxidase: nadB (sphantq_01349).
(2) Iminoaspartate => Quinolinate. Quinolinate + 2 H2O + Orthophosphate <=> Iminoaspartate + Glycerone phosphate (R04292, EC 2.5.1.72). Catalysed by quinolinate synthase: nadA (sphantq_01267).
(3) Quinolinate => Nicotinate D-ribonucleotide. Nicotinate D-ribonucleotide + Diphosphate + CO2 <=> Quinolinate + 5-Phospho-alpha-D-ribose 1-diphosphate (R03348, EC 2.4.2.19). Catalysed by nicotinate-nucleotide pyrophosphorylase (carboxylating): nadC_1 (sphantq_01265), nadC_2 (sphantq_04514).
(4) Nicotinate D-ribonucleotide <=> Deamino-NAD+. ATP + Nicotinate D-ribonucleotide <=> Diphosphate + Deamino-NAD+ (R03005, EC 2.7.7.18). Catalysed by nicotinate-nucleotide adenylyltransferase: nadD (sphantq_01612).
(5) Deamino-NAD+ => NAD+. ATP + Deamino-NAD+ + Ammonia <=> AMP + Diphosphate + NAD+ (R00189, EC 6.3.1.5). Catalysed by NAD+ synthase: nadE_2 (sphantq_01906). Alternatively: ATP + Deamino-NAD+ + L-Glutamine + H2O <=> AMP + Diphosphate + NAD+ + L-Glutamate (R00257, EC 6.3.5.1). Catalysed by NAD+ synthase (glutamine-hydrolysing): nadE_1 (sphantq_01685).

## Further reactions
Deamino-NAD+ => Nicotinate D-ribonucleotide. Deamino-NAD+ + H2O <=> AMP + Nicotinate D-ribonucleotide (R03004, EC 3.6.1.22, 3.6.1.9). Catalysed by NAD+ diphosphatase: nudC (sphantq_02225); nucleoside triphosphate diphosphatase: mazG (sphantq_03528).
NAD+ => Nicotinamide D-ribonucleotide. NAD+ + H2O <=> AMP + Nicotinamide D-ribonucleotide (R00103, EC 3.6.1.22, 3.6.1.9). Catalysed by NAD+ diphosphatase: nudC; nucleoside triphosphate diphosphatase: mazG.
Nicotinamide D-ribonucleotide <=> NAD+. ATP + Nicotinamide D-ribonucleotide <=> Diphosphate + NAD+ (R00137, EC 2.7.7.18). Catalysed by nicotinate-nucleotide adenylyltransferase: nadD.
NAD+ => NADP+. ATP + NAD+ <=> ADP + NADP+ (R00104, EC 2.7.1.23). Catalysed by NAD+ kinase: nadK (sphantq_00339).
NAD+ => Nicotinamide. NAD+ + Histone N6-acetyl-L-lysine + H2O <=> Nicotinamide + Histone-L-lysine + O-Acetyl-ADP-ribose + H+ (R10633, EC 2.3.1.286). Catalysed by NAD-dependent protein deacetylase/lipoamidase: cobB_1 (sphantq_03613).
NAD+ => Nicotinamide. NAD+ + Protein N6-acetyl-L-lysine + H2O <=> Nicotinamide + Protein lysine + O-Acetyl-ADP-ribose + H+ (R10634, EC 2.3.1.286). Catalysed by NAD-dependent protein deacetylase/lipoamidase: cobB_1.
NAD+ <=> NADP+. NADPH + NAD+ + H+ <=> NADP+ + NADH + H+ (R13176, EC 7.1.1.1). Catalysed by proton-translocating NAD(P)+ transhydrogenase subunit alpha: pntA (sphantq_03793); proton-translocating NAD(P)+ transhydrogenase subunit beta: pntB (sphantq_03794).
Nicotinamide D-ribonucleotide => Nicotinate D-ribonucleotide. Nicotinamide D-ribonucleotide + H2O <=> Nicotinate D-ribonucleotide + Ammonia (R02322, EC 3.5.1.42). Catalysed by nicotinamide-nucleotide amidase: cinA_1 (sphantq_01686), pncC (sphantq_03518).

This pathway is Nicotinate and nicotinamide metabolism - Sphingobium sp. AntQ-1.
KEGG pathway spag00760
Class: Metabolism > Metabolism of cofactors and vitamins

## Modules complete in this genome
NAD biosynthesis, aspartate => quinolinate => NAD (M00115)
